Cholesterol metabolism in Roseburia inulinivorans DSM 16841
Subsystem of AGORA2 Roseburia inulinivorans DSM 16841, a genome-scale metabolic model of Roseburia inulinivorans DSM 16841, version 2.01. It holds 3 reactions and 2 genes.

- Dimethylallyl diphosphate + Isopentenyl diphosphate -> Geranyl diphosphate + Diphosphate in the cytosol. Dimethylallyltranstransferase (EC 2.5.1.1), encoded by 622312.4.peg.2476.
- Geranyl diphosphate + Isopentenyl diphosphate -> Farnesyl diphosphate + Diphosphate in the cytosol. Geranyltranstransferase (EC 2.5.1.10), encoded by 622312.4.peg.2476.
- Farnesyl diphosphate + Isopentenyl diphosphate -> 2-trans,6-trans,10-trans-geranylgeranyl diphosphate(3-) + Diphosphate in the cytosol. Farnesyltranstransferase (EC 2.5.1.29), encoded by 622312.4.peg.720.

Genes: 622312.4.peg.2476, 622312.4.peg.720